KBase model GCF_000266905.1: Transport
Organism: Mycolicibacterium chubuense NBB4
58 reactions and 57 genes.
The model file names no subsystems; reactions are grouped by the subsystem or pathway that their identifiers have in BiGG, VMH, KEGG or MetaCyc, so a group may be only a fragment of its pathway.

1. Lead (Pb+2) ABC transporter (rxn10344_c0)
   H2O [cytosol] + ATP [cytosol] + Pb [cytosol] => ADP [cytosol] + Phosphate [cytosol] + H+ [cytosol] + Pb [extracellular space]
   Genes: MYCCH_RS04415 and MYCCH_RS10990 and MYCCH_RS28030 and MYCCH_RS07330 and MYCCH_RS27765 and MYCCH_RS18870 and MYCCH_RS08085 and MYCCH_RS28045 and MYCCH_RS09185

2. arsenobetaine transport in via proton symport (rxn05505_c0)
   H+ [extracellular space] + ARSENOBETAINE [extracellular space] <=> H+ [cytosol] + ARSENOBETAINE [cytosol]
   Genes: MYCCH_RS06725

3. oligopeptide-transporting ATPase (rxn05542_c0), EC 3.6.3.23, 3.A.1.5.-
   H2O [cytosol] + ATP [cytosol] + L-alanylglycine [extracellular space] => ADP [cytosol] + Phosphate [cytosol] + H+ [cytosol] + L-alanylglycine [cytosol]
   Genes: MYCCH_RS18770 or MYCCH_RS16120 or MYCCH_RS18780

4. Dipeptide transport via ABC system (ala-thr) (rxn05545_c0), EC 3.A.1.5.-
   H2O [cytosol] + ATP [cytosol] + ala-L-Thr-L [extracellular space] => ADP [cytosol] + Phosphate [cytosol] + H+ [cytosol] + ala-L-Thr-L [cytosol]
   Genes: MYCCH_RS18770 or MYCCH_RS16120 or MYCCH_RS18780

5. phosphate ABC transporter permease protein (rxn11268_c0)
   PPi [cytosol] + H+ [cytosol] => PPi [extracellular space] + H+ [extracellular space]
   Genes: MYCCH_RS03270

6. Dipeptide transport via ABC system (ala-glu) (rxn05541_c0), EC 3.A.1.5.-
   H2O [cytosol] + ATP [cytosol] + ala-L-glu-L [extracellular space] => ADP [cytosol] + Phosphate [cytosol] + H+ [cytosol] + ala-L-glu-L [cytosol]
   Genes: MYCCH_RS18770 or MYCCH_RS16120 or MYCCH_RS18780

7. salicin transport via PEP:Pyr PTS (rxn05647_c0)
   Phosphoenolpyruvate [cytosol] + Salicin [extracellular space] <=> Pyruvate [cytosol] + Salicin-6P [cytosol]
   Genes: MYCCH_RS00420

8. oligopeptide-transporting ATPase (rxn05539_c0), EC 3.6.3.23, 3.A.1.5.-
   H2O [cytosol] + ATP [cytosol] + Cys-Gly [extracellular space] => ADP [cytosol] + Phosphate [cytosol] + H+ [cytosol] + Cys-Gly [cytosol]
   Genes: MYCCH_RS18770 or MYCCH_RS16120 or MYCCH_RS18780

9. Ammonia transport via diffusion (rxn05466_c0)
   NH3 [extracellular space] <=> NH3 [cytosol]
   Genes: MYCCH_RS23725 and MYCCH_RS25555 and MYCCH_RS09310

10. hexanesulfonate transport via ABC system (rxn05585_c0)
   H2O [cytosol] + ATP [cytosol] + hexanesulfonate [extracellular space] => ADP [cytosol] + Phosphate [cytosol] + H+ [cytosol] + hexanesulfonate [cytosol]
   Genes: MYCCH_RS29000 and MYCCH_RS28995 and MYCCH_RS28990

11. oligopeptide-transporting ATPase (rxn05535_c0), EC 3.6.3.23, 3.A.1.5.-
   H2O [cytosol] + ATP [cytosol] + Gly-Met [extracellular space] => ADP [cytosol] + Phosphate [cytosol] + H+ [cytosol] + Gly-Met [cytosol]
   Genes: MYCCH_RS18770 or MYCCH_RS16120 or MYCCH_RS18780

12. Proline-specific permease (rxn05564_c0)
   H+ [extracellular space] + GABA [extracellular space] <=> H+ [cytosol] + GABA [cytosol]
   Genes: MYCCH_RS20235

13. cytochrome oxidase bo3 (ubiquinol-8: 2.5 protons) (rxn10113_c0)
   0.5 O2 [cytosol] + 2.5 H+ [cytosol] + Ubiquinol-8 [cytosol] => H2O [cytosol] + 2.5 H+ [extracellular space] + Ubiquinone-8 [cytosol]
   Genes: (MYCCH_RS12500 and MYCCH_RS12505) or MYCCH_RS05890 or (MYCCH_RS15650 and MYCCH_RS15655) or MYCCH_RS12495

14. oligopeptide-transporting ATPase (rxn05533_c0), EC 3.6.3.23, 3.A.1.5.-
   H2O [cytosol] + ATP [cytosol] + ala-L-asp-L [extracellular space] => ADP [cytosol] + Phosphate [cytosol] + H+ [cytosol] + ala-L-asp-L [cytosol]
   Genes: MYCCH_RS18770 or MYCCH_RS16120 or MYCCH_RS18780

15. Gly-Phe ABC transporters (rxn12850_c0), EC 3.A.1.5.-
   H2O [cytosol] + ATP [cytosol] + Gly-Phe [extracellular space] => ADP [cytosol] + Phosphate [cytosol] + H+ [cytosol] + Gly-Phe [cytosol]
   Genes: MYCCH_RS18770 or MYCCH_RS16120 or MYCCH_RS18780

16. Gly-Cys ABC transporters (rxn12848_c0), EC 3.A.1.5.-
   H2O [cytosol] + ATP [cytosol] + Gly-Cys [extracellular space] => ADP [cytosol] + Phosphate [cytosol] + H+ [cytosol] + Gly-Cys [cytosol]
   Genes: MYCCH_RS18770 or MYCCH_RS16120 or MYCCH_RS18780

17. oligopeptide-transporting ATPase (rxn05547_c0), EC 3.6.3.23, 3.A.1.5.-
   H2O [cytosol] + ATP [cytosol] + Gly-Gln [extracellular space] => ADP [cytosol] + Phosphate [cytosol] + H+ [cytosol] + Gly-Gln [cytosol]
   Genes: MYCCH_RS18770 or MYCCH_RS16120 or MYCCH_RS18780

18. allantoin transport in via proton symport (rxn05682_c0)
   H+ [extracellular space] + Allantoin [extracellular space] <=> H+ [cytosol] + Allantoin [cytosol]
   Genes: MYCCH_RS14655

19. iron (III) dicitrate transport via ABC system (rxn05557_c0)
   H2O [cytosol] + ATP [cytosol] + 2 Citrate [extracellular space] + fe3 [extracellular space] => ADP [cytosol] + Phosphate [cytosol] + H+ [cytosol] + 2 Citrate [cytosol] + fe3 [cytosol]
   Genes: MYCCH_RS08800

20. cytosine transport in via proton symport (rxn05527_c0)
   H+ [extracellular space] + Cytosine [extracellular space] <=> H+ [cytosol] + Cytosine [cytosol]
   Genes: MYCCH_RS14655

21. Thiamine transporter (rxn09657_c0)
   H+ [extracellular space] + Thiamin [extracellular space] <=> H+ [cytosol] + Thiamin [cytosol]
   Genes: MYCCH_RS14655

22. Arsenate transporter (rxn05506_c0)
   Arsenate [cytosol] => Arsenate [extracellular space]
   Genes: MYCCH_RS22970

23. Inorganic phosphate transporter (rxn05312_c0), EC 2.A.20.-.-
   Phosphate [cytosol] + H+ [cytosol] => Phosphate [extracellular space] + H+ [extracellular space]
   Genes: MYCCH_RS03270

24. ZN2t4 (rxn05315_c0)
   Zn2+ [cytosol] + H+ [extracellular space] + K+ [extracellular space] <=> Zn2+ [extracellular space] + H+ [cytosol] + K+ [cytosol]
   Genes: MYCCH_RS02155 and MYCCH_RS07215

25. Gly-Try ABC transporters (rxn12851_c0), EC 3.A.1.5.-
   H2O [cytosol] + ATP [cytosol] + Gly-Tyr [extracellular space] => ADP [cytosol] + Phosphate [cytosol] + H+ [cytosol] + Gly-Tyr [cytosol]
   Genes: MYCCH_RS18770 or MYCCH_RS16120 or MYCCH_RS18780

26. Proton sodium antiport (rxn05209_c0)
   H+ [cytosol] + Na+ [extracellular space] <=> H+ [extracellular space] + Na+ [cytosol]
   Genes: MYCCH_RS05070 or (MYCCH_RS10640 and MYCCH_RS02100) or MYCCH_RS14730 or MYCCH_RS14730

27. Glycine betaine transport via proton symport, reversible (rxn05579_c0), EC 2.A.1.6.-
   H+ [extracellular space] + BET [extracellular space] <=> H+ [cytosol] + BET [cytosol]
   Genes: MYCCH_RS06725

28. cobalt transport in/out via permease (no H+) (rxn10474_c0)
   Co2+ [cytosol] <=> Co2+ [extracellular space]
   Genes: MYCCH_RS04255 and MYCCH_RS19045

29. chlorideion transport out via diffusion (rxn10473_c0)
   Cl- [cytosol] <=> Cl- [extracellular space]
   Genes: MYCCH_RS11620 and MYCCH_RS19315

30. oligopeptide-transporting ATPase (rxn05544_c0), EC 3.6.3.23, 3.A.1.5.-
   H2O [cytosol] + ATP [cytosol] + Ala-Leu [extracellular space] => ADP [cytosol] + Phosphate [cytosol] + H+ [cytosol] + Ala-Leu [cytosol]
   Genes: MYCCH_RS18770 or MYCCH_RS16120 or MYCCH_RS18780

31. cadminum transport out via antiport (rxn05517_c0)
   H+ [extracellular space] + K+ [extracellular space] + Cd2+ [cytosol] <=> H+ [cytosol] + K+ [cytosol] + Cd2+ [extracellular space]
   Genes: MYCCH_RS02155 and MYCCH_RS07215

32. ethanolamine transport in/out via proton symport (rxn05551_c0), EC 2.A.3.5.-
   H+ [extracellular space] + Aminoethanol [extracellular space] <=> H+ [cytosol] + Aminoethanol [cytosol]
   Genes: MYCCH_RS05200

33. cysteate transport via ABC system (rxn05599_c0)
   H2O [cytosol] + ATP [cytosol] + L-Cysteate [extracellular space] => ADP [cytosol] + Phosphate [cytosol] + H+ [cytosol] + L-Cysteate [cytosol]
   Genes: MYCCH_RS29000 and MYCCH_RS28995 and MYCCH_RS28990

34. oligopeptide-transporting ATPase (rxn05537_c0), EC 3.6.3.23
   H2O [cytosol] + ATP [cytosol] + gly-asp-L [extracellular space] => ADP [cytosol] + Phosphate [cytosol] + H+ [cytosol] + gly-asp-L [cytosol]
   Genes: MYCCH_RS18770 or MYCCH_RS16120 or MYCCH_RS18780

35. Fe(III)dicitrate-ABC transport (rxn05189_c0), EC 3.6.3.34, 7.2.2.r
   H2O [cytosol] + ATP [cytosol] + Fe(III)dicitrate [extracellular space] => ADP [cytosol] + Phosphate [cytosol] + H+ [cytosol] + Fe(III)dicitrate [cytosol]
   Genes: MYCCH_RS08800

36. nitrate transport in via proton symport (rxn05627_c0)
   H+ [extracellular space] + Nitrate [extracellular space] <=> H+ [cytosol] + Nitrate [cytosol]
   Genes: MYCCH_RS15395

37. MOPS transport via ABC system (rxn05620_c0)
   H2O [cytosol] + ATP [cytosol] + MOPS [extracellular space] => ADP [cytosol] + Phosphate [cytosol] + H+ [cytosol] + MOPS [cytosol]
   Genes: MYCCH_RS29000 and MYCCH_RS28995 and MYCCH_RS28990

38. Hypoxanthine ion-coupled transport (rxn05201_c0)
   H+ [extracellular space] + HYXN [extracellular space] <=> H+ [cytosol] + HYXN [cytosol]
   Genes: MYCCH_RS01520

39. Dipeptide transport via ABC system (gly-pro-L) (rxn05538_c0), EC 3.A.1.5.-
   H2O [cytosol] + ATP [cytosol] + gly-pro-L [extracellular space] => ADP [cytosol] + Phosphate [cytosol] + H+ [cytosol] + gly-pro-L [cytosol]
   Genes: MYCCH_RS18770 or MYCCH_RS16120 or MYCCH_RS18780

40. sulfate transport in via proton symport (rxn05651_c0), EC 2.A.53.-.-
   Sulfate [extracellular space] + H+ [extracellular space] <=> Sulfate [cytosol] + H+ [cytosol]
   Genes: MYCCH_RS24705 and MYCCH_RS04045

41. cytochrome-c oxidase (H+/e- = 2) (rxn10043_c0), EC 1.9.3.1
   0.5 O2 [cytosol] + 6 H+ [cytosol] + 2 Cytochrome c2+ [cytosol] <=> H2O [cytosol] + 4 H+ [extracellular space] + 2 Cytochrome c3+ [cytosol]
   Genes: MYCCH_RS07080 and MYCCH_RS15640 and MYCCH_RS15675 and MYCCH_RS25995 and MYCCH_RS24270 and MYCCH_RS08805 and MYCCH_RS21090

42. Gly-Leu ABC transporters (rxn12849_c0), EC 3.A.1.5.-
   H2O [cytosol] + ATP [cytosol] + Gly-Leu [extracellular space] => ADP [cytosol] + Phosphate [cytosol] + H+ [cytosol] + Gly-Leu [cytosol]
   Genes: MYCCH_RS18770 or MYCCH_RS16120 or MYCCH_RS18780

43. O2 transport via diffusion (rxn05468_c0)
   O2 [extracellular space] <=> O2 [cytosol]

44. Dipeptide transport via ABC system (gly-glu) (rxn05534_c0)
   H2O [cytosol] + ATP [cytosol] + gly-glu-L [extracellular space] => ADP [cytosol] + Phosphate [cytosol] + H+ [cytosol] + gly-glu-L [cytosol]
   Genes: MYCCH_RS18770 or MYCCH_RS16120 or MYCCH_RS18780

45. oligopeptide-transporting ATPase (rxn05540_c0), EC 3.6.3.23, 3.A.1.5.-
   H2O [cytosol] + ATP [cytosol] + Ala-Gln [extracellular space] => ADP [cytosol] + Phosphate [cytosol] + H+ [cytosol] + Ala-Gln [cytosol]
   Genes: MYCCH_RS18770 or MYCCH_RS16120 or MYCCH_RS18780

46. Uracil permease (rxn05197_c0), EC 2.A.40.-.-
   H+ [extracellular space] + Uracil [extracellular space] <=> H+ [cytosol] + Uracil [cytosol]
   Genes: MYCCH_RS14655 or MYCCH_RS02395

47. Dipeptide transport via ABC system (met-ala) (rxn05536_c0), EC 3.A.1.5.-
   H2O [cytosol] + ATP [cytosol] + met-L-ala-L [extracellular space] => ADP [cytosol] + Phosphate [cytosol] + H+ [cytosol] + met-L-ala-L [cytosol]
   Genes: MYCCH_RS18770 or MYCCH_RS16120 or MYCCH_RS18780

48. Dipeptide transport via ABC system (gly-asn) (rxn05546_c0), EC 3.A.1.5.-
   H2O [cytosol] + ATP [cytosol] + gly-asn-L [extracellular space] => ADP [cytosol] + Phosphate [cytosol] + H+ [cytosol] + gly-asn-L [cytosol]
   Genes: MYCCH_RS18770 or MYCCH_RS16120 or MYCCH_RS18780

49. oligopeptide-transporting ATPase (rxn05543_c0), EC 3.6.3.23, 3.A.1.5.-
   H2O [cytosol] + ATP [cytosol] + Ala-His [extracellular space] => ADP [cytosol] + Phosphate [cytosol] + H+ [cytosol] + Ala-His [cytosol]
   Genes: MYCCH_RS18770 or MYCCH_RS16120 or MYCCH_RS18780

50. Myo-inositol transporter 1 (rxn05593_c0)
   H+ [extracellular space] + L-Inositol [extracellular space] <=> H+ [cytosol] + L-Inositol [cytosol]
   Genes: MYCCH_RS01490

51. CO2 transporter via diffusion (rxn05467_c0)
   CO2 [extracellular space] <=> CO2 [cytosol]

52. transport of 4-hydroxybenzyl alcohol [extraorganism-cytosol](passive) (rxn12376_c0)
   4-Hydroxy-benzylalcohol [cytosol] => 4-Hydroxy-benzylalcohol [extracellular space]

53. Copper transport via ABC system (rxn10481_c0)
   H2O [cytosol] + ATP [cytosol] + Cu2+ [extracellular space] => ADP [cytosol] + Phosphate [cytosol] + Cu2+ [cytosol] + H+ [cytosol]
   Genes: MYCCH_RS04415 and MYCCH_RS10990 and MYCCH_RS28030 and MYCCH_RS07330 and MYCCH_RS27765 and MYCCH_RS18870 and MYCCH_RS08085 and MYCCH_RS09185 and MYCCH_RS28045

54. Copper-transporting ATPase (rxn05528_c0), EC 3.6.3.-, 3.6.3.4, 3.A.3.-.-
   H2O [cytosol] + ATP [cytosol] + Cu2+ [cytosol] => ADP [cytosol] + Phosphate [cytosol] + Cu2+ [extracellular space] + H+ [cytosol]
   Genes: MYCCH_RS04415 and MYCCH_RS10990 and MYCCH_RS28030 and MYCCH_RS07330 and MYCCH_RS27765 and MYCCH_RS18870 and MYCCH_RS08085 and MYCCH_RS09185 and MYCCH_RS28045

55. Mg2+-importing ATPase (rxn10571_c0), EC 3.6.3.2, 7.2.2.m
   H2O [cytosol] + ATP [cytosol] + Mg [extracellular space] => ADP [cytosol] + Phosphate [cytosol] + H+ [cytosol] + Mg [cytosol]

56. magnesium transport in/out via permease (no H+) (rxn05616_c0), EC 1.A.35.-.-
   Mg [cytosol] <=> Mg [extracellular space]
   Genes: MYCCH_RS04255 and MYCCH_RS19045

57. EX_pro_L_e (rxn10945_c0)
   L-Proline [cytosol] <=> L-Proline [extracellular space]
   Genes: MYCCH_RS24950 and MYCCH_RS18185

58. L-proline transport in via proton symport (rxn05638_c0)
   H+ [extracellular space] + L-Proline [extracellular space] <=> H+ [cytosol] + L-Proline [cytosol]
   Genes: MYCCH_RS24950 and MYCCH_RS18185

Genes: MYCCH_RS04415, MYCCH_RS10990, MYCCH_RS28030, MYCCH_RS07330, MYCCH_RS27765, MYCCH_RS18870, MYCCH_RS08085, MYCCH_RS28045, MYCCH_RS09185, MYCCH_RS06725, MYCCH_RS18770, MYCCH_RS16120, MYCCH_RS18780, MYCCH_RS03270, MYCCH_RS00420, MYCCH_RS23725, MYCCH_RS25555, MYCCH_RS09310, MYCCH_RS29000, MYCCH_RS28995, MYCCH_RS28990, MYCCH_RS20235, MYCCH_RS12500, MYCCH_RS12505, MYCCH_RS05890, MYCCH_RS15650, MYCCH_RS15655, MYCCH_RS12495, MYCCH_RS14655, MYCCH_RS08800, MYCCH_RS22970, MYCCH_RS02155, MYCCH_RS07215, MYCCH_RS24950, MYCCH_RS18185, MYCCH_RS05070, MYCCH_RS10640, MYCCH_RS02100, MYCCH_RS14730, MYCCH_RS04255, MYCCH_RS19045, MYCCH_RS11620, MYCCH_RS19315, MYCCH_RS05200, MYCCH_RS15395, MYCCH_RS01520, MYCCH_RS24705, MYCCH_RS04045, MYCCH_RS07080, MYCCH_RS15640, MYCCH_RS15675, MYCCH_RS25995, MYCCH_RS24270, MYCCH_RS08805, MYCCH_RS21090, MYCCH_RS02395, MYCCH_RS01490